Benzoate degradation - Cedecea neteri M006
KEGG pathway cem00362
Organism: Cedecea neteri M006 (Prokaryotes > Bacteria > Enterobacteria > Cedecea)
The steps and any description are KEGG's general ones. This genome's genes are matched to them by orthology.
Class: Metabolism > Xenobiotics biodegradation and metabolism

[Reactions]
* Cyclohexane-1-carboxylate => trans-4-Hydroxycyclohexanecarboxylate. Cyclohexane-1-carboxylate + 2 Reduced ferredoxin + Oxygen + 2 H+ <=> trans-4-Hydroxycyclohexanecarboxylate + 2 Oxidized ferredoxin + H2O (R13327, EC 1.14.15.40). Catalysed by ferredoxin, 2Fe-2S: LH23_23230.
* 2-Hydroxymuconate <=> gamma-Oxalocrotonate (R03966, EC 5.3.2.6). Catalysed by 4-oxalocrotonate tautomerase: LH23_17005, LH23_18650.
* Benzene-1,2,4-triol => 3-Hydroxy-cis,cis-muconate. Benzene-1,2,4-triol + Oxygen <=> 3-Hydroxy-cis,cis-muconate (R04061, EC 1.13.11.37). Catalysed by hydroxyquinol 1,2-dioxygenase: LH23_12110.
* 3-Oxoadipyl-CoA => Succinyl-CoA + Acetyl-CoA. Succinyl-CoA + Acetyl-CoA <=> CoA + 3-Oxoadipyl-CoA (R00829, EC 2.3.1.16). Catalysed by acetyl-CoA acyltransferase: fadA (LH23_06280), fadI (LH23_21895).
* 2-Carboxy-2,5-dihydro-5-oxofuran-2-acetate <=> 2-Oxo-2,3-dihydrofuran-5-acetate. 2-Carboxy-2,5-dihydro-5-oxofuran-2-acetate <=> 2-Oxo-2,3-dihydrofuran-5-acetate + CO2 (R03470, EC 4.1.1.44). Catalysed by 4-carboxymuconolactone decarboxylase: LH23_06785.
* 3-Hydroxypimeloyl-CoA => 3-Oxopimeloyl-CoA. 3-Hydroxypimeloyl-CoA + NAD+ <=> 3-Oxopimeloyl-CoA + NADH + H+ (R05305, EC 1.1.1.35). Catalysed by 3-hydroxyacyl-CoA dehydrogenase / enoyl-CoA hydratase / 3-hydroxybutyryl-CoA epimerase: fadJ (LH23_21890); 3-hydroxyacyl-CoA dehydrogenase / enoyl-CoA hydratase / 3-hydroxybutyryl-CoA epimerase / enoyl-CoA isomerase: fadB (LH23_06285).
* 3-Oxopimeloyl-CoA => Glutaryl-CoA. 3-Oxopimeloyl-CoA + CoA <=> Glutaryl-CoA + Acetyl-CoA (R05586, EC 2.3.1.16). Catalysed by acetyl-CoA acyltransferase: fadA, fadI.
* Crotonoyl-CoA => (S)-3-Hydroxybutanoyl-CoA. (S)-3-Hydroxybutanoyl-CoA <=> Crotonoyl-CoA + H2O (R03026, EC 4.2.1.17). Catalysed by enoyl-CoA hydratase: LH23_16480; 3-hydroxyacyl-CoA dehydrogenase / enoyl-CoA hydratase / 3-hydroxybutyryl-CoA epimerase: fadJ; 3-hydroxyacyl-CoA dehydrogenase / enoyl-CoA hydratase / 3-hydroxybutyryl-CoA epimerase / enoyl-CoA isomerase: fadB.
* (S)-3-Hydroxybutanoyl-CoA => Acetoacetyl-CoA. (S)-3-Hydroxybutanoyl-CoA + NADP+ <=> Acetoacetyl-CoA + NADPH + H+ (R01976, EC 1.1.1.157). Catalysed by 3-hydroxybutyryl-CoA dehydrogenase: LH23_16490, LH23_18815.
* Acetoacetyl-CoA => Acetyl-CoA. 2 Acetyl-CoA <=> CoA + Acetoacetyl-CoA (R00238, EC 2.3.1.16). Catalysed by acetyl-CoA acyltransferase: fadA, fadI.
